palmitate biosynthesis II (type II fatty acid synthase) in Flavonifractor plautii
Subsystem of YL31 (AGStecher/OMM12-Resource), a genome-scale metabolic model of Flavonifractor plautii. It holds 64 reactions and 5 genes.

1. Butanoate:CoA ligase (AMP-forming) (rxn00873_c0), EC 6.2.1.2
   ATP + CoA + Butyrate -> PPi + H+ + AMP + Butyryl-CoA  (cytosol)

2. Dodecanoyl-[acyl-carrier protein]:malonyl-CoA C-acyltransferase(decarboxylating, oxoacyl- and enoyl-reducing) (rxn05324_c0), EC 1.3.1.9
   H+ + NADH + (2E)-Dodecenoyl-[acp] -> NAD + Dodecanoyl-ACP  (cytosol)
   Genes: QQR05409_1 or QQR05411_1 or QQR05412_1

3. dodecanoyl-[acyl-carrier-protein]:malonyl-[acyl-carrier-protein] C-acyltransferase (decarboxylating) (rxn05345_c0), EC 2.3.1.179, 2.3.1.41
   H+ + Dodecanoyl-ACP + Malonyl-acyl-carrierprotein- -> CO2 + 3-oxotetradecanoyl-acp + ACP  (cytosol)
   Genes: QQR05408_1 or QQR05409_1 or QQR05412_1

4. (3R)-3-Hydroxytetradecanoyl-[acyl-carrier-protein]:NADP+ oxidoreductase (rxn05342_c0), EC 2.3.1.85, 2.3.1.86
   NADP + HMA <-> H+ + NADPH + 3-oxotetradecanoyl-acp  (cytosol)
   Genes: QQR05409_1 or QQR05412_1

5. Dodecanoyl-[acyl-carrier-protein] hydrolase (rxn06556_c0), EC 3.1.2.21
   H2O + Dodecanoyl-ACP -> H+ + ACP + ddca  (cytosol)
   Genes: QQR06580_1

6. (3R)-3-Hydroxybutanoyl-[acyl-carrier-protein] hydro-lyase (rxn05329_c0), EC 4.2.1.59, 4.2.1.58, 4.2.1.60, 4.2.1.61
   (R)-3-Hydroxybutanoyl-[acyl-carrier protein] -> H2O + But-2-enoyl-[acyl-carrier protein]  (cytosol)

7. Butyryl-[acyl-carrier protein]:malonyl-CoA C-acyltransferase(decarboxylating, oxoacyl- and enoyl-reducing) (rxn05322_c0), EC 1.3.1.9
   H+ + NADH + But-2-enoyl-[acyl-carrier protein] -> NAD + Butyryl-ACP  (cytosol)
   Genes: QQR05409_1 or QQR05411_1 or QQR05412_1

8. butyryl-[acyl-carrier protein]:malonyl-[acyl-carrier-protein] C-acyltransferase (decarboxylating) (rxn05346_c0), EC 2.3.1.179, 2.3.1.41
   H+ + Butyryl-ACP + Malonyl-acyl-carrierprotein- -> CO2 + 3-Oxohexanoyl-[acp] + ACP  (cytosol)
   Genes: QQR05408_1 or QQR05409_1 or QQR05412_1

9. (3R)-3-Hydroxyhexanoyl-[acyl-carrier-protein]:NADP+ oxidoreductase (rxn05337_c0), EC 2.3.1.85, 2.3.1.86
   NADP + D-3-Hydroxyhexanoyl-[acp] <-> H+ + NADPH + 3-Oxohexanoyl-[acp]  (cytosol)
   Genes: QQR05409_1 or QQR05412_1

10. 3-hydroxyacyl-[acyl-carrier-protein] dehydratase (n-C4:0) (rxn07981_c0), EC 4.2.1.59, 4.2.1.58, 4.2.1.60, 4.2.1.61
   (R)-3-Hydroxyacyl-[acyl-carrier protein] <-> H2O + But-2-enoyl-[acyl-carrier protein]  (cytosol)

11. (3R)-3-Hydroxybutanoyl-[acyl-carrier-protein] hydro-lyase (rxn05330_c0), EC 2.3.1.85, 2.3.1.86
   D-3-Hydroxyhexanoyl-[acp] <-> H2O + (2E)-Hexenoyl-[acp]  (cytosol)
   Genes: QQR05409_1 or QQR05412_1

12. Hexanoyl-[acyl-carrier protein]:malonyl-CoA C-acyltransferase(decarboxylating, oxoacyl- and enoyl-reducing) (rxn05326_c0), EC 1.3.1.9
   H+ + NADH + (2E)-Hexenoyl-[acp] -> NAD + Hexanoyl-ACP  (cytosol)
   Genes: QQR05409_1 or QQR05411_1 or QQR05412_1

13. hexanoyl-[acyl-carrier protein]:malonyl-[acyl-carrier-protein] C-acyltransferase (decarboxylating) (rxn05350_c0), EC 2.3.1.179, 2.3.1.41
   H+ + Hexanoyl-ACP + Malonyl-acyl-carrierprotein- -> CO2 + 3-oxooctanoyl-acp + ACP  (cytosol)
   Genes: QQR05408_1 or QQR05409_1 or QQR05412_1

14. (3R)-3-Hydroxyoctanoyl-[acyl-carrier-protein]:NADP+ oxidoreductase (rxn05341_c0), EC 2.3.1.85, 2.3.1.86
   NADP + (R)-3-Hydroxyoctanoyl-[acyl-carrier protein] <-> H+ + NADPH + 3-oxooctanoyl-acp  (cytosol)
   Genes: QQR05409_1 or QQR05412_1

15. (3R)-3-Hydroxypalmitoyl-[acyl-carrier-protein] hydro-lyase (rxn05332_c0), EC 2.3.1.85, 2.3.1.86
   R-3-hydroxypalmitoyl-acyl-carrierprotein- <-> H2O + (2E)-Hexadecenoyl-[acp]  (cytosol)
   Genes: QQR05409_1 or QQR05412_1

16. Hexadecanoyl-[acyl-carrier protein]:malonyl-CoA C-acyltransferase(decarboxylating, oxoacyl- and enoyl-reducing) (rxn05328_c0), EC 1.3.1.9
   H+ + NADH + (2E)-Hexadecenoyl-[acp] -> NAD + hexadecanoyl-acp  (cytosol)
   Genes: QQR05409_1 or QQR05411_1 or QQR05412_1

17. trans hexadecenoyl-[acp] reductase (rxn08392_c0), EC 1.3.1.9
   H+ + NADH + (2E)-Hexadecenoyl-[acp] -> NAD + Palmitoyl-ACP  (cytosol)
   Genes: QQR05411_1

18. 3-oxoacyl-[acyl-carrier-protein] synthase (n-C18:0) (rxn08001_c0), EC 2.3.1.179, 2.3.1.41
   H+ + Malonyl-acyl-carrierprotein- + Palmitoyl-ACP -> CO2 + ACP + 3-Oxooctadecanoyl-[acyl-carrier protein]  (cytosol)
   Genes: QQR05408_1

19. 3-oxoacyl-[acyl-carrier-protein] reductase (n-C18:0) (rxn07992_c0), EC 1.1.1.100
   H+ + NADPH + 3-Oxooctadecanoyl-[acyl-carrier protein] <-> NADP + R-3-Hydroxyoctadecanoyl-acyl-carrierprotein-  (cytosol)
   Genes: QQR05409_1

20. 3-hydroxyacyl-[acyl-carrier-protein] dehydratase (n-C18:0) (rxn07979_c0), EC 4.2.1.59, 4.2.1.58, 4.2.1.60, 4.2.1.61
   R-3-Hydroxyoctadecanoyl-acyl-carrierprotein- -> H2O + trans-octadec-2-enoyl-[acyl-carrier protein]  (cytosol)

21. (3R)-3-Hydroxybutanoyl-[acyl-carrier-protein] hydro-lyase (rxn05334_c0), EC 2.3.1.85, 2.3.1.86
   (R)-3-Hydroxyoctanoyl-[acyl-carrier protein] -> H2O + (2E)-Octenoyl-[acp]  (cytosol)
   Genes: QQR05409_1 or QQR05412_1

22. Octanoyl-[acyl-carrier protein]:malonyl-CoA C-acyltransferase(decarboxylating, oxoacyl- and enoyl-reducing) (rxn05325_c0), EC 1.3.1.9
   H+ + NADH + (2E)-Octenoyl-[acp] -> NAD + Octanoyl-ACP  (cytosol)
   Genes: QQR05409_1 or QQR05411_1 or QQR05412_1

23. Octanoyl-[acyl-carrier protein]:malonyl-[acyl-carrier-protein] C-acyltransferase (decarboxylating) (rxn05343_c0), EC 2.3.1.179, 2.3.1.41
   H+ + Octanoyl-ACP + Malonyl-acyl-carrierprotein- -> CO2 + 3-oxodecanoyl-acp + ACP  (cytosol)
   Genes: QQR05408_1 or QQR05409_1 or QQR05412_1

24. (3R)-3-Hydroxydecanoyl-[acyl-carrier-protein]:NADP+ oxidoreductase (rxn05338_c0), EC 2.3.1.85, 2.3.1.86
   H+ + NADPH + 3-oxodecanoyl-acp -> NADP + (R)-3-Hydroxydecanoyl-[acyl-carrier protein]  (cytosol)
   Genes: QQR05409_1 or QQR05412_1

25. (3R)-3-Hydroxybutanoyl-[acyl-carrier-protein] hydro-lyase (rxn05333_c0), EC 2.3.1.85, 2.3.1.86
   (R)-3-Hydroxydecanoyl-[acyl-carrier protein] <-> H2O + (2E)-Decenoyl-[acp]  (cytosol)
   Genes: QQR05409_1 or QQR05412_1

26. Decanoyl-[acyl-carrier protein]:malonyl-CoA C-acyltransferase(decarboxylating, oxoacyl- and enoyl-reducing) (rxn05327_c0), EC 1.3.1.9
   H+ + NADH + (2E)-Decenoyl-[acp] -> NAD + Decanoyl-ACP  (cytosol)
   Genes: QQR05409_1 or QQR05411_1 or QQR05412_1

27. Decanoyl-[acyl-carrier protein]:malonyl-[acyl-carrier-protein] C-acyltransferase (decarboxylating) (rxn05348_c0), EC 2.3.1.179, 2.3.1.41
   H+ + Decanoyl-ACP + Malonyl-acyl-carrierprotein- -> CO2 + 3-oxododecanoyl-acp + ACP  (cytosol)
   Genes: QQR05408_1 or QQR05409_1 or QQR05412_1

28. (3R)-3-Hydroxydodecanoyl-[acyl-carrier-protein]:NADP+ oxidoreductase (rxn05340_c0), EC 2.3.1.85, 2.3.1.86
   NADP + D-3-Hydroxydodecanoyl-[acp] <-> H+ + NADPH + 3-oxododecanoyl-acp  (cytosol)
   Genes: QQR05409_1 or QQR05412_1

29. fatty-acyl-ACP hydrolase (rxn08433_c0), EC 3.1.2.14
   H2O + Decanoyl-ACP -> H+ + ACP + Decanoate  (cytosol)

30. fatty-acyl-ACP hydrolase (rxn08438_c0), EC 3.1.2.14
   H2O + Octanoyl-ACP -> H+ + ACP + octanoate  (cytosol)

31. (3R)-3-Hydroxypalmitoyl-[acyl-carrier-protein] hydro-lyase (rxn05335_c0), EC 2.3.1.85, 2.3.1.86
   HMA <-> H2O + (2E)-Tetradecenoyl-[acp]  (cytosol)
   Genes: QQR05409_1 or QQR05412_1

32. Tetradecanoyl-[acyl-carrier protein]:malonyl-CoA C-acyltransferase(decarboxylating, oxoacyl- and enoyl-reducing) (rxn05323_c0), EC 1.3.1.9
   H+ + NADH + (2E)-Tetradecenoyl-[acp] -> NAD + Myristoyl-ACP  (cytosol)
   Genes: QQR05409_1 or QQR05411_1 or QQR05412_1

33. Tetradecanoyl-[acyl-carrier protein]:malonyl-[acyl-carrier-protein] C-acyltransferase (decarboxylating) (rxn05344_c0), EC 2.3.1.179, 2.3.1.41
   H+ + Myristoyl-ACP + Malonyl-acyl-carrierprotein- -> CO2 + 3-oxohexadecanoyl-acp + ACP  (cytosol)
   Genes: QQR05408_1 or QQR05409_1 or QQR05412_1

34. (3R)-3-Hydroxypalmitoyl-[acyl-carrier-protein]:NADP+ oxidoreductase (rxn05336_c0), EC 2.3.1.85, 2.3.1.86
   NADP + R-3-hydroxypalmitoyl-acyl-carrierprotein- <-> H+ + NADPH + 3-oxohexadecanoyl-acp  (cytosol)
   Genes: QQR05409_1 or QQR05412_1

35. fatty-acyl-ACP hydrolase (rxn08434_c0), EC 3.1.2.14
   H2O + Myristoyl-ACP -> H+ + ACP + Myristic acid  (cytosol)

36. (3R)-3-Hydroxybutanoyl-[acyl-carrier protein]:NADP+ oxidoreductase (rxn05339_c0), EC 2.3.1.85, 2.3.1.86
   NADP + (R)-3-Hydroxybutanoyl-[acyl-carrier protein] <-> H+ + NADPH + Acetoacetyl-ACP  (cytosol)
   Genes: QQR05409_1 or QQR05412_1

37. acyl-[acyl-carrier-protein]:NAD+ oxidoreductase (rxn05994_c0), EC 1.3.1.9
   H+ + NADH + trans-2,3-Dehydroacyl-[acyl-carrier protein] -> NAD + Acyl-[acyl-carrier protein]  (cytosol)
   Genes: QQR05411_1

38. (3R)-3-Hydroxypalmitoyl-[acyl-carrier protein] hydro-lyase (rxn06698_c0), EC 4.2.1.59, 4.2.1.58, 4.2.1.60, 4.2.1.61
   R-3-hydroxypalmitoyl-acyl-carrierprotein- <-> H2O + 2-Hexadecenoyl-[acyl-carrier protein]  (cytosol)

39. rxn07579 (rxn07579_c0), EC 1.3.1.9
   H+ + NADH + (2E)-Octadecenoyl-[acp] -> NAD + Stearoyl-[acyl-carrier protein]  (cytosol)
   Genes: QQR05411_1

40. RXN-9548 (rxn34724_c0), EC 3.1.2.14
   H2O + Stearoyl-[acyl-carrier protein] -> H+ + ACP + ocdca  (cytosol)

41. 3-oxoacyl-[acyl-carrier-protein] synthase (n-C12:1) (rxn07997_c0), EC 2.3.1.179, 2.3.1.41
   H+ + Malonyl-acyl-carrierprotein- + cis-dec-3-enoyl-[acyl-carrier protein] -> CO2 + ACP + 3-oxo-cis-dodec-5-enoyl-[acyl-carrier protein]  (cytosol)
   Genes: QQR05408_1

42. 3-oxoacyl-[acyl-carrier-protein] reductase (n-C12:1) (rxn07987_c0), EC 1.1.1.100
   H+ + NADPH + 3-oxo-cis-dodec-5-enoyl-[acyl-carrier protein] <-> NADP + (R)-3-hydroxy-cis-dodec-5-enoyl-[acyl-carrier protein]  (cytosol)
   Genes: QQR05409_1

43. 3-hydroxyacyl-[acyl-carrier-protein] dehydratase (n-C12:1) (rxn07976_c0), EC 4.2.1.59, 4.2.1.58, 4.2.1.60, 4.2.1.61
   (R)-3-hydroxy-cis-dodec-5-enoyl-[acyl-carrier protein] -> H2O + trans-3-cis-5-dodecenoyl-[acyl-carrier protein]  (cytosol)

44. enoyl-[acyl-carrier-protein] reductase (NADH) (n-C12:1) (rxn08386_c0), EC 1.3.1.9
   H+ + NADH + trans-3-cis-5-dodecenoyl-[acyl-carrier protein] <-> NAD + cis-dodec-5-enoyl-[acyl-carrier protein]  (cytosol)
   Genes: QQR05411_1

45. 3-oxoacyl-[acyl-carrier-protein] synthase (n-C14:1) (rxn07998_c0), EC 2.3.1.179, 2.3.1.41
   H+ + Malonyl-acyl-carrierprotein- + cis-dodec-5-enoyl-[acyl-carrier protein] -> CO2 + ACP + 3-oxo-cis-myristol-7-eoyl-[acyl-carrier protein]  (cytosol)
   Genes: QQR05408_1

46. 3-oxoacyl-[acyl-carrier-protein] reductase (n-C14:1) (rxn07989_c0), EC 1.1.1.100
   H+ + NADPH + 3-oxo-cis-myristol-7-eoyl-[acyl-carrier protein] <-> NADP + (R)-3-hydroxy-cis-myristol-7-eoyl-[acyl-carrier protein]  (cytosol)
   Genes: QQR05409_1

47. 3-hydroxyacyl-[acyl-carrier-protein] dehydratase (n-C14:1) (rxn07977_c0), EC 4.2.1.59, 4.2.1.58, 4.2.1.60, 4.2.1.61
   (R)-3-hydroxy-cis-myristol-7-eoyl-[acyl-carrier protein] -> H2O + trans-3-cis-7-myristoleoyl-[acyl-carrier protein]  (cytosol)

48. enoyl-[acyl-carrier-protein] reductase (NADH) (n-C14:1) (rxn08390_c0), EC 1.3.1.9
   H+ + NADH + trans-3-cis-7-myristoleoyl-[acyl-carrier protein] <-> NAD + Tetradecenoyl-ACP  (cytosol)
   Genes: QQR05411_1

49. 3-oxoacyl-[acyl-carrier-protein] synthase (n-C16:1) (rxn08000_c0), EC 2.3.1.179, 2.3.1.41
   H+ + Malonyl-acyl-carrierprotein- + Tetradecenoyl-ACP -> CO2 + ACP + 3-oxo-cis-palm-9-eoyl-[acyl-carrier protein]  (cytosol)
   Genes: QQR05408_1

50. 3-oxoacyl-[acyl-carrier-protein] reductase (n-C16:1) (rxn07991_c0), EC 1.1.1.100
   H+ + NADPH + 3-oxo-cis-palm-9-eoyl-[acyl-carrier protein] <-> NADP + (R)-3-hydroxy-cis-palm-9-eoyl-[acyl-carrier protein]  (cytosol)
   Genes: QQR05409_1

51. 3-hydroxyacyl-[acyl-carrier-protein] dehydratase (n-C16:1) (rxn07978_c0), EC 4.2.1.59, 4.2.1.58, 4.2.1.60, 4.2.1.61
   (R)-3-hydroxy-cis-palm-9-eoyl-[acyl-carrier protein] -> H2O + trans-3-cis-9-palmitoleoyl-[acyl-carrier protein]  (cytosol)

52. enoyl-[acyl-carrier-protein] reductase (NADH) (n-C16:1) (rxn08394_c0), EC 1.3.1.9
   H+ + NADH + trans-3-cis-9-palmitoleoyl-[acyl-carrier protein] <-> NAD + Hexadecenoyl-ACP  (cytosol)
   Genes: QQR05411_1

53. 3-oxoacyl-[acyl-carrier-protein] synthase (n-C18:1) (rxn08002_c0), EC 2.3.1.179, 2.3.1.41
   H+ + Malonyl-acyl-carrierprotein- + Hexadecenoyl-ACP -> CO2 + ACP + 3-oxo-cis-vacc-11-enoyl-[acyl-carrier protein]  (cytosol)
   Genes: QQR05408_1

54. 3-oxoacyl-[acyl-carrier-protein] reductase (n-C18:1) (rxn07993_c0), EC 1.1.1.100
   H+ + NADPH + 3-oxo-cis-vacc-11-enoyl-[acyl-carrier protein] <-> NADP + (R)-3-hydroxy-cis-vacc-11-enoyl-[acyl-carrier protein]  (cytosol)
   Genes: QQR05409_1

55. 3-hydroxyacyl-[acyl-carrier-protein] dehydratase (n-C18:1) (rxn07980_c0), EC 4.2.1.59, 4.2.1.58, 4.2.1.60, 4.2.1.61
   (R)-3-hydroxy-cis-vacc-11-enoyl-[acyl-carrier protein] -> H2O + trans-3-cis-11-vacceoyl-[acyl-carrier protein]  (cytosol)

56. enoyl-[acyl-carrier-protein] reductase (NADH) (n-C18:1) (rxn08398_c0), EC 1.3.1.9
   H+ + NADH + trans-3-cis-11-vacceoyl-[acyl-carrier protein] <-> NAD + Octadecenoyl-ACP  (cytosol)
   Genes: QQR05411_1

57. fatty-acyl-ACP hydrolase (rxn09456_c0), EC 3.1.2.14
   H2O + Octadecanoyl-ACP -> H+ + ACP + ocdca  (cytosol)

58. b-ketoacyl synthetase (Iso-C14:0) (rxn13667_c0), EC 2.3.1.179, 2.3.1.41
   12 H+ + 8 NADPH + 4 Malonyl-acyl-carrierprotein- + Iso-C6:0 ACP -> 4 H2O + 4 CO2 + 8 NADP + 4 ACP + Iso-C14:0 ACP  (cytosol)
   Genes: QQR05408_1

59. b-ketoacyl synthetase (Iso-C15:0) (rxn13668_c0), EC 2.3.1.179, 2.3.1.41
   12 H+ + 8 NADPH + 4 Malonyl-acyl-carrierprotein- + Iso-C7:0 ACP -> 4 H2O + 4 CO2 + 8 NADP + 4 ACP + iso-C15:0 ACP  (cytosol)
   Genes: QQR05408_1

60. b-ketoacyl synthetase (C15:0) (rxn13669_c0), EC 2.3.1.179, 2.3.1.41
   15 H+ + 10 NADPH + 5 Malonyl-acyl-carrierprotein- + Fatty Acid (n-C5:0 ACP) -> 5 H2O + 5 CO2 + 10 NADP + 5 ACP + pentadecanoyl-ACP (n-C15:0ACP)  (cytosol)
   Genes: QQR05408_1

61. b-ketoacyl synthetase (Iso-C16:0) (rxn13671_c0), EC 2.3.1.179, 2.3.1.41
   15 H+ + 10 NADPH + 5 Malonyl-acyl-carrierprotein- + Iso-C6:0 ACP -> 5 H2O + 5 CO2 + 10 NADP + 5 ACP + Iso-C16:0 ACP  (cytosol)
   Genes: QQR05408_1

62. b-ketoacyl synthetase (C17:0) (rxn13673_c0), EC 2.3.1.179, 2.3.1.41
   18 H+ + 12 NADPH + 6 Malonyl-acyl-carrierprotein- + Fatty Acid (n-C5:0 ACP) -> 6 H2O + 6 CO2 + 12 NADP + 6 ACP + heptadecanoyl-ACP (n-C17:0ACP)  (cytosol)
   Genes: QQR05408_1

63. MALONYL-ACPDECARBOX-RXN (rxn27984_c0), EC 2.3.1.179, 2.3.1.41
   H+ + Malonyl-acyl-carrierprotein- -> CO2 + Acetyl-ACP  (cytosol)
   Genes: QQR05408_1

64. Acyl-[acyl-carrier-protein]:malonyl-[acyl-carrier-protein] C-acyltransferase (decarboxylating) (rxn05347_c0), EC 2.3.1.179, 2.3.1.41
   H+ + Malonyl-acyl-carrierprotein- + Acetyl-ACP -> CO2 + Acetoacetyl-ACP + ACP  (cytosol)
   Genes: QQR05408_1 or QQR05409_1 or QQR05412_1

Genes: QQR05409_1, QQR05411_1, QQR05412_1, QQR05408_1, QQR06580_1